One subsystem of Shewanella oneidensis MR-1 (ModelSEED/ProjectNotebooks), a genome-scale metabolic model of Shewanella oneidensis: 17 reactions and 16 genes.
The model file names no subsystems; reactions are grouped by the subsystem or pathway that their identifiers have in BiGG, VMH, KEGG or MetaCyc, so a group may be only a fragment of its pathway.

- Chorismate => 4-Hydroxybenzoate + Pyruvate in the cytosol. chorismate pyruvate-lyase (4-hydroxybenzoate-forming) (EC 4.1.3.40), encoded by peg_128.
- 4-Hydroxybenzoate + Farnesylfarnesylgeraniol => PPi + 3-Octaprenyl-4-hydroxybenzoate in the cytosol. Hydroxybenzoate octaprenyltransferase (EC 2.5.1.-, 2.5.1.39), encoded by peg_439.
- H+ + 3-Octaprenyl-4-hydroxybenzoate => 2-Octaprenylphenol + CO2 in the cytosol. Octaprenyl-hydroxybenzoate decarboxylase (EC 4.1.1.-), encoded by peg_3455 or peg_476.
- 2-Octaprenylphenol + NADPH + O2 + H+ => NADP + H2O + 2-Octaprenyl-6-hydroxyphenol in the cytosol. rxn03394 (EC 1.14.13.-), encoded by peg_3804.
- S-Adenosyl-L-methionine + 2-Octaprenyl-6-hydroxyphenol <=> S-Adenosyl-homocysteine + H+ + 2-Octaprenyl-6-methoxyphenol in the cytosol. 2-octaprenyl-6-hydroxyphenol methylase (EC 2.1.1.222), encoded by peg_2184.
- S-Adenosyl-L-methionine + 2-Octaprenyl-3-methyl-5-hydroxy-6-methoxy-1,4-benzoquinone <=> S-Adenosyl-homocysteine + Ubiquinone-8 in the cytosol. 3-demethylubiquinone-9 3-o-methyltransferase (EC 2.1.1.64), encoded by peg_2184.
- 2-Oxoglutarate + L-Tyrosine <=> p-hydroxyphenylpyruvate + L-Glutamate in the cytosol. L-Tyrosine:2-oxoglutarate aminotransferase (EC 2.6.1.1, 2.6.1.5, 2.6.1.57), encoded by peg_1884.
- Chorismate <=> Isochorismate in the cytosol. Chorismate hydroxymutase (EC 5.4.4.2, 5.4.99.6), encoded by peg_4281.
- Isochorismate + 2-Oxoglutarate + H+ => CO2 + 2-Succinyl-5-enolpyruvyl-6-hydroxy-3-cyclohexene-1-carboxylate in the cytosol. 2-succinyl-5-enolpyruvyl-6-hydroxy-3-cyclohexene-1-carboxylate (EC 2.2.1.9), encoded by peg_4148.
- 2-Succinyl-5-enolpyruvyl-6-hydroxy-3-cyclohexene-1-carboxylate => Pyruvate + SHCHC in the cytosol. 2-succinyl-6-hydroxy-2,4-cyclohexadiene-1-carboxylate synthase (EC 4.2.99.20), encoded by peg_4149.
- SHCHC => H2O + Succinylbenzoate in the cytosol. O-succinylbenzoate-CoA synthase (EC 4.2.1.113), encoded by peg_4150.
- CoA + H+ + Succinylbenzoate + ATP => PPi + AMP + Succinylbenzoyl-CoA in the cytosol. O-Succinylbenzoate:CoA ligase (AMP-forming) (EC 6.2.1.26), encoded by peg_4151.
- H+ + Succinylbenzoyl-CoA => H2O + 1,4-Dihydroxy-2-naphthoyl-CoA in the cytosol. rxn05024 (EC 4.1.3.36), encoded by peg_4305.
- S-Adenosyl-L-methionine + 2-Octaprenyl-6-methoxy-1,4-benzoquinone => S-Adenosyl-homocysteine + H+ + 2-Octaprenyl-3-methyl-6-methoxy-1,4-benzoquinone in the cytosol. rxn03397 (EC 2.1.1.201), encoded by peg_3802.
- NADPH + O2 + 2-Octaprenyl-3-methyl-6-methoxy-1,4-benzoquinone => NADP + 2-Octaprenyl-3-methyl-5-hydroxy-6-methoxy-1,4-benzoquinone + H2O in the cytosol. 2-Octaprenyl-3-methyl-6-methoxy-1,4-benzoquinone ,NADPH2:oxygen (EC 1.14.13.-), encoded by peg_726.
- Phytyl diphosphate + 1-4-Dihydroxy-2-naphthoate => PPi + CO2 + H+ + Demethylphylloquinone in the cytosol. rxn04673 (EC 2.5.1.-), encoded by peg_1743.
- S-Adenosyl-L-methionine + Demethylphylloquinone => S-Adenosyl-homocysteine + Vitamin K1 + H+ in the cytosol. rxn04674 (EC 2.1.1.163), encoded by peg_3802.

Genes: peg_128, peg_1884, peg_439, peg_4281, peg_726, peg_4148, peg_4305, peg_4149, peg_2184, peg_4151, peg_4150, peg_3804, peg_3455, peg_476, peg_3802, peg_1743

Subsystem: Ubiquinone and other terpenoid-quinone biosynthesis